. (ModelSEED/MicrobiomeNotebooks): Valine, leucine and isoleucine degradation
Organism: Alistipes onderdonkii WAL 8169 = DSM 19147
5 reactions and 5 genes.
The model file names no subsystems; reactions are grouped by the subsystem or pathway that their identifiers have in BiGG, VMH, KEGG or MetaCyc, so a group may be only a fragment of its pathway.

1. L-Isoleucine:2-oxoglutarate aminotransferase, EC 2.6.1.42
   2-Oxoglutarate + L-Isoleucine ⇌ L-Glutamate + 3MOP  (cytosol)
   Genes: EMIPPF_06865 or EMIPPF_10040

2. L-Valine:2-oxoglutarate aminotransferase, EC 2.6.1.42, 2.6.1.6
   2-Oxoglutarate + L-Valine ⇌ L-Glutamate + 3-Methyl-2-oxobutanoate  (cytosol)
   Genes: EMIPPF_06865 or EMIPPF_10040

3. L-Leucine:2-oxoglutarate aminotransferase, EC 2.6.1.42, 2.6.1.6, 2.6.1.67
   2-Oxoglutarate + L-Leucine ⇌ L-Glutamate + 4MOP  (cytosol)
   Genes: EMIPPF_06865 or EMIPPF_10040

4. (R)-Methylmalonyl-CoA CoA-carbonylmutase, EC 5.4.99.2
   Succinyl-CoA → L-methylmalonyl-CoA  (cytosol)
   Genes: EMIPPF_01940 and EMIPPF_01940 and EMIPPF_01935

5. Methylmalonyl-CoA epimerase, EC 5.1.99.1
   L-methylmalonyl-CoA ⇌ D-methylmalonyl-CoA  (cytosol)
   Genes: EMIPPF_13405

Genes: EMIPPF_06865, EMIPPF_10040, EMIPPF_13405, EMIPPF_01940, EMIPPF_01935